Alternate carbon utilization in an organism or community that the file does not name
Subsystem of iEco1712_pan (laurashub/BMI206IndividualProject), a genome-scale metabolic model of an organism or community that the file does not name. It holds 10 reactions and 7 genes.

reaction | equation | compartment | EC | gene rule | PMID
r_4HPAC3MO: 4-hydroxyphenylacetate 3-monooxygenase | 4-hydroxyphenylacetate + FADH2 + O2 => 3,4-dihydroxyphenylacetate + FAD + H2O + H+ | cytosol | - | ADP27a9 | -
r_34DHPAC23D: 3,4-dihydroxyphenylacetate 2,3-dioxygenase | 3,4-dihydroxyphenylacetate + O2 => 2-hydroxy-5-carboxymethylmuconate semialdehyde + H+ | cytosol | - | ABE1c17 | -
r_5CM2HOMSD: 5-carboxymethyl-2-hydroxymuconate semialdehyde dehydrogenase | 2-hydroxy-5-carboxymethylmuconate semialdehyde + H2O + NAD+ => 5-carboxymethyl-2-hydroxymuconate + 2 H+ + NADH | cytosol | - | ABEafa | -
r_5CM2HOMI: 5-carboxymethyl-2-hydroxymuconate delta-isomerase | 5-carboxymethyl-2-hydroxymuconate => 5-carboxy-2-oxohept-3-enedioate | cytosol | - | ABE3286 | -
r_5CMDECA: 5-carboxymethyl-2-oxo-hex-3-ene-1,7-dioate decarboxylase | 5-carboxy-2-oxohept-3-enedioate + H+ => 2-hydroxyhepta-2,4-dienedioate + CO2 | cytosol | - | NONE | -
r_2HH24D17I: 2-hydroxyhepta-2,4-diene-1,7-dioate isomerase / 5-carboxymethyl-2-oxo-hex-3- ene-1,7-dioate decarboxylase | 2-hydroxyhepta-2,4-dienedioate + H2O => 2-oxo-4-hydroxyhepta-1,7-dioate / 4-hydroxy-2-ketopimelate | cytosol | - | NONE | -
r_24DDHALD: 2,4-dihydroxyhept-2-ene-1,7-dioic acid aldolase | 2-oxo-4-hydroxyhepta-1,7-dioate / 4-hydroxy-2-ketopimelate => Pyruvate + Succinic semialdehyde | cytosol | - | ADP223d | -
r_ARABODEHY: D-arabitol dehydrogenase | D-arabitol + NAD+ <=> H+ + NADH + D-Xylulose | cytosol | - | BCI945 | -
r_ARABOTEX: D-arabitol transport via diffusion | D-arabitol [extracellular] <=> D-arabitol [periplasm] | several | - | NONE | -
Boundary reactions, extracellular, leaves the system: D-arabitol.